One subsystem of KBase model GCF_000276685.1, a genome-scale metabolic model of Taylorella equigenitalis ATCC 35865: 33 reactions and 26 genes.
The model file names no subsystems; reactions are grouped by the subsystem or pathway that their identifiers have in BiGG, VMH, KEGG or MetaCyc, so a group may be only a fragment of its pathway.

1. guanosine-3',5'-bis(diphosphate) 3'-diphosphohydrolase, EC 3.1.7.2
   H2O + Guanosine 3',5'-bis(diphosphate) -> PPi + GDP  (cytosol)
   Genes: KUI_RS05795 and KUI_RS03520
   KEGG R00336

2. ATP:AMP phosphotransferase, EC 2.7.4.3
   ATP + AMP + H+ <-> 2 ADP  (cytosol)
   Genes: KUI_RS03790
   KEGG R00127

3. 1-(5-Phospho-D-ribosyl)-5-amino-4-imidazolecarboxylate carboxy-lyase, EC 4.1.1.21
   H+ + 5'-Phosphoribosyl-4-carboxy-5-aminoimidazole -> CO2 + AIR  (cytosol)
   Genes: (KUI_RS06650 and KUI_RS06645) or KUI_RS06645 or KUI_RS06650
   KEGG R04209

4. 2-(Formamido)-N1-(5-phosphoribosyl)acetamidine cyclo-ligase (ADP-forming), EC 6.3.3.1
   ATP + 5'-Phosphoribosylformylglycinamidine <-> ADP + Phosphate + H+ + AIR  (cytosol)
   Genes: KUI_RS06235
   KEGG R04208

5. rxn04457
   5-Hydroxy-2-oxo-4-ureido-2,5-dihydro-1H-imidazole-5-carboxylate -> CO2 + (R)-Allantoin  (cytosol)
   KEGG R06605

6. AMP:diphosphate phospho-D-ribosyltransferase, EC 2.4.2.7, 2.4.2.8
   PRPP + Adenine -> PPi + AMP + H+  (cytosol)
   Genes: KUI_RS01260
   KEGG R00190

7. 5-phosphoribosylamine:diphosphate phospho-alpha-D-ribosyltransferase (glutamate-amidating), EC 2.4.2.14
   H2O + L-Glutamine + PRPP -> PPi + L-Glutamate + H+ + 5-Phosphoribosylamine  (cytosol)
   Genes: KUI_RS03905
   KEGG R01072

8. 5-Phospho-D-ribosylamine:glycine ligase (ADP-forming), EC 6.3.4.13
   ATP + Glycine + 5-Phosphoribosylamine -> ADP + Phosphate + H+ + GAR  (cytosol)
   Genes: KUI_RS02635
   KEGG R04144

9. 10-Formyltetrahydrofolate:5'-phosphoribosylglycinamide formyltransferase, EC 2.1.2.2
   10-Formyltetrahydrofolate + GAR <-> H+ + Tetrahydrofolate + N-Formyl-GAR  (cytosol)
   Genes: KUI_RS05210
   KEGG R04325

10. 10-Formyltetrahydrofolate:5'-phosphoribosyl-5-amino-4-imidazolecarboxamide formyltransferase, EC 2.1.2.3
   10-Formyltetrahydrofolate + AICAR <-> Tetrahydrofolate + FAICAR  (cytosol)
   Genes: KUI_RS06335
   KEGG R04560

11. IMP 1,2-hydrolase (decyclizing), EC 2.1.2.3, 3.5.4.10
   H2O + IMP <-> FAICAR  (cytosol)
   Genes: KUI_RS06335
   KEGG R01127

12. 5'-Phosphoribosylformylglycinamide:L-glutamine amido-ligase (ADP-forming), EC 6.3.5.3
   H2O + ATP + L-Glutamine + N-Formyl-GAR -> ADP + Phosphate + L-Glutamate + H+ + 5'-Phosphoribosylformylglycinamidine  (cytosol)
   Genes: KUI_RS03340
   KEGG R04463

13. ATP:GDP phosphotransferase, EC 2.7.4.6
   ATP + GDP <-> ADP + GTP  (cytosol)
   Genes: KUI_RS04595
   KEGG R00330

14. IMP:L-aspartate ligase (GDP-forming), EC 6.3.4.4
   GTP + L-Aspartate + IMP -> Phosphate + GDP + 2 H+ + Adenylosuccinate  (cytosol)
   Genes: KUI_RS04535
   KEGG R01135

15. N6-(1,2-dicarboxyethyl)AMP AMP-lyase (fumarate-forming), EC 4.3.2.2
   Adenylosuccinate <-> AMP + Fumarate  (cytosol)
   Genes: KUI_RS02670
   KEGG R01083

16. 1-(5'-Phosphoribosyl)-5-amino-4-(N-succinocarboxamide)-imidazole AMP-lyase, EC 4.3.2.2
   SAICAR <-> H+ + Fumarate + AICAR  (cytosol)
   Genes: KUI_RS02670
   KEGG R04559

17. P1,P4-bis(5'-adenosyl)-tetraphosphate nucleotidebisphosphohydrolase, EC 3.6.1.41
   H2O + AppppA -> 2 ADP  (cytosol)
   Genes: KUI_RS06975
   KEGG R00125

18. ATP:(d)GMP phosphotransferase, EC 2.7.4.12, 2.7.4.8
   ATP + H+ + dGMP <-> ADP + dGDP  (cytosol)
   Genes: KUI_RS03530
   KEGG R02090

19. ATP:dGDP phosphotransferase, EC 2.7.4.6
   ATP + dGDP <-> ADP + dGTP  (cytosol)
   Genes: KUI_RS04595
   KEGG R01857

20. dGTP triphosphohydrolase, EC 3.1.5.1
   H2O + dGTP <-> Deoxyguanosine + Triphosphate  (cytosol)
   Genes: KUI_RS07450
   KEGG R01856

21. GMP:diphosphate 5-phospho-alpha-D-ribosyltransferase, EC 2.4.2.22, 2.4.2.7, 2.4.2.8
   PRPP + Guanine -> PPi + H+ + GMP  (cytosol)
   Genes: KUI_RS04530
   KEGG R01229

22. ATP:GMP phosphotransferase, EC 2.7.4.8
   ATP + H+ + GMP <-> ADP + GDP  (cytosol)
   Genes: KUI_RS03530
   KEGG R00332

23. 1-(5-Phosphoribosyl)-5-amino-4-carboxyimidazole:L-aspartate ligase (ADP-forming), EC 6.3.2.6
   ATP + L-Aspartate + 5'-Phosphoribosyl-4-carboxy-5-aminoimidazole -> ADP + Phosphate + H+ + SAICAR  (cytosol)
   Genes: KUI_RS06655
   KEGG R04591

24. XMP:pyrophosphate phosphoribosyltransferase, EC 2.4.2.22, 2.4.2.8
   PRPP + XAN -> PPi + H+ + XMP  (cytosol)
   Genes: KUI_RS04530
   KEGG R02142

25. Xanthosine-5'-phosphate:L-glutamine amido-ligase (AMP-forming), EC 6.3.5.2
   H2O + ATP + L-Glutamine + XMP -> PPi + AMP + L-Glutamate + 3 H+ + GMP  (cytosol)
   Genes: KUI_RS03355
   KEGG R01231

26. IMP:NAD+ oxidoreductase, EC 1.1.1.205
   H2O + NAD + IMP <-> NADH + H+ + XMP  (cytosol)
   Genes: KUI_RS03345
   KEGG R01130

27. ATP:IDP phosphotransferase, EC 2.7.4.6
   ATP + IDP <-> ADP + ITP  (cytosol)
   Genes: KUI_RS04595
   KEGG R00722

28. 2'-Deoxyadenosine 5'-diphosphate:oxidized-thioredoxin 2'-oxidoreductase, EC 1.17.4.1
   ADP + trdrd -> H2O + dADP + trdox  (cytosol)
   Genes: KUI_RS04370 or KUI_RS04375
   KEGG R02017

29. ATP:dAMP phosphotransferase, EC 2.7.4.11, 2.7.4.3
   ATP + H+ + dAMP <-> ADP + dADP  (cytosol)
   Genes: KUI_RS03790
   KEGG R01547

30. ATP:dADP phosphotransferase, EC 2.7.4.6
   ATP + dADP <-> ADP + dATP  (cytosol)
   Genes: KUI_RS04595
   KEGG R01137

31. ATP:GTP 3'-diphosphotransferase, EC 2.7.6.5
   ATP + GTP <-> AMP + 2 H+ + Guanosine 5'-triphosphate,3'-diphosphate  (cytosol)
   Genes: KUI_RS02405 or KUI_RS03520
   KEGG R00429

32. ATP diphosphate-lyase (cyclizing; 3',5'-cyclic-AMP-forming), EC 4.6.1.1
   ATP -> PPi + H+ + cAMP  (cytosol)
   Genes: KUI_RS01795 or KUI_RS01795
   KEGG R00089

33. 2'-Deoxyguanosine 5'-diphosphate:oxidized-thioredoxin 2'-oxidoreductase, EC 1.17.4.1
   GDP + trdrd -> H2O + dGDP + trdox  (cytosol)
   Genes: KUI_RS04370 or KUI_RS04375
   KEGG R02019

Genes: KUI_RS02670, KUI_RS05795, KUI_RS03520, KUI_RS03790, KUI_RS06650, KUI_RS06645, KUI_RS03355, KUI_RS01260, KUI_RS03905, KUI_RS04595, KUI_RS04535, KUI_RS07450, KUI_RS06975, KUI_RS03530, KUI_RS04530, KUI_RS06655, KUI_RS06335, KUI_RS02635, KUI_RS04370, KUI_RS04375, KUI_RS02405, KUI_RS01795, KUI_RS06235, KUI_RS03345, KUI_RS03340, KUI_RS05210

Subsystem: Purine metabolism